Organism: Mus musculus
Category: Metabolic
Propagated by homology from PW021768

Reactions among these elements
1. Dihydroxyacetone phosphate + NADH => Glycerol 3-phosphate + NAD; catalysed by Glycerol-3-phosphate dehydrogenase [NAD(+)], cytoplasmic (Gpd1)
2. Myristoleoyl-CoA + Glycerol 3-phosphate => Coenzyme A + LysoPA(14:1(9Z)/0:0); catalysed by Glycerol-3-phosphate acyltransferase (Gpam)
3. LysoPA(14:1(9Z)/0:0) + Meadoyl-CoA => Coenzyme A + PA(14:1(9Z)/20:3(5Z,8Z,11Z)); catalysed by 1-Acyl-sn-glycerol-3-phosphate acyltransferase (Agpat2)
4. PA(14:1(9Z)/20:3(5Z,8Z,11Z)) + Water => DG(14:1(9Z)/20:3(5Z,8Z,11Z)/0:0) + Phosphate; catalysed by Phosphatidate phosphatase (Lpin1)
5. DG(14:1(9Z)/20:3(5Z,8Z,11Z)/0:0) + α-Linolenoyl-CoA => TG(14:1(9Z)/20:3(5Z,8Z,11Z)/18:3(9Z,12Z,15Z)) + Coenzyme A; catalysed by Diacylglycerol O-acyltransferase

Proteins
Glycerol-3-phosphate dehydrogenase [NAD(+)], cytoplasmic (Gpd1, P13707); Glycerol-3-phosphate dehydrogenase [NAD(+)], cytoplasmic (Gpd1, Q5DTS5); Glycerol-3-phosphate acyltransferase; 1-acyl-sn-glycerol-3-phosphate acyltransferase

Genes in the diagram
Gpam, Agpat1, Lpin1, Dgat1

Metabolites
Coenzyme A; DG(14:1(9Z)/20:3(5Z,8Z,11Z)/0:0); Dihydroxyacetone phosphate; Glycerol 3-phosphate; Hydrogen Ion; LysoPA(14:1(9Z)/0:0); Meadoyl-CoA; Myristoleoyl-CoA; NAD; NADH; PA(14:1(9Z)/20:3(5Z,8Z,11Z)); Phosphate; TG(14:1(9Z)/20:3(5Z,8Z,11Z)/18:3(9Z,12Z,15Z)); Water; α-Linolenoyl-CoA

Description
A triglyceride (TG, triacylglycerol, TAG, or triacylglyceride) is an ester derived from glycerol and three fatty acids. Triglycerides are the main constituents of body fat in humans and other animals, as well as vegetable fat. They are also present in the blood to enable the bidirectional transference of adipose fat and blood glucose from the liver, and are a major component of human skin oils. (Wikipedia) De novo biosynthesis of triglycerides is also known as the phosphatidic acid pathway, and it is mainly associated with the liver and adipose tissue. All membrane-localized enzymes are coloured dark green in the image. First, dihydroxyacetone phosphate (or glycerone phosphate) from glycolysis is used by the cytosolic enzyme glycerol-3-phosphate dehydrogenase [NAD(+)] to synthesize sn-glycerol 3-phosphate. Second, the mitochondrial outer membrane enzyme glycerol-3-phosphate acyltransferase esterifies an acyl-group to the sn-1 position of sn-glycerol 3-phosphate to form 1-acyl-sn-glycerol 3-phosphate (lysophosphatidic acid or LPA). The next three steps are localized to the endoplasmic reticulum membrane. The enzyme 1-acyl-sn-glycerol-3-phosphate acyltransferase converts LPA into phosphatidic acid (1,2-diacyl-sn-glycerol 3-phosphate) by esterifying an acyl-group to the sn-2 position of the glycerol backbone. Next, magnesium-dependent phosphatidate phosphatase catalyzes the conversion of phosphatidic acid into diacylglycerol. Last, the enzyme diacylglycerol O-acyltransferase synthesizes triacylglycerol from diacylglycerol and a fatty acyl-CoA.

Pathway: De Novo Triacylglycerol Biosynthesis TG(14:1(9Z)/20:3(5Z,8Z,11Z)/18:3(9Z,12Z,15Z)) (PW136747)